Reactions with no subsystem in Ruminococcus sp. CAG:563 (part 2 of 2)
Subsystem of 1262961.0 (lanl/friendlyNets), a genome-scale metabolic model of Ruminococcus sp. CAG:563. It holds 208 reactions and 163 genes.

100. Lysophospholipase L2 (2-acylglycerophosphoglycerol, n-C18:0), EC 3.1.1.5
   2-Acyl-sn-glycero-3-phosphoglycerol octadecanoyl + H2O <-> H+ + ocdca + Glycerophosphoglycerol  (cytosol)
   Genes: CDA91778.1

101. Lysophospholipase L1 (2-acylglycerophosphoglycerol, n-C14:1) (periplasm), EC 3.1.1.5
   1-Acyl-sn-glycero-3-phosphoglycerol tetradec-7-enoyl + H2O <-> H+ + Glycerophosphoglycerol + tetradecenoate  (cytosol)
   Genes: CDA91778.1

102. Lysophospholipase L2 (2-acylglycerophosphoglycerol, n-C14:0), EC 3.1.1.5
   2-Acyl-sn-glycero-3-phosphoglycerol tetradecanoyl + H2O <-> H+ + Glycerophosphoglycerol + Myristic acid  (cytosol)
   Genes: CDA91778.1

103. Lysophospholipase L2 (2-acylglycerophosphoglycerol, n-C18:1), EC 3.1.1.5
   2-Acyl-sn-glycero-3-phosphoglycerol octadec-11-enoyl + H2O <-> H+ + Glycerophosphoglycerol + octadecenoate  (cytosol)
   Genes: CDA91778.1

104. Lysophospholipase L1 (2-acylglycerophosphoglycerol, n-C14:0) (periplasm), EC 3.1.1.5
   1-Acyl-sn-glycero-3-phosphoglycerol tetradecanoyl + H2O <-> H+ + Glycerophosphoglycerol + Myristic acid  (cytosol)
   Genes: CDA91778.1

105. Lysophospholipase L1 (2-acylglycerophosphoglycerol, n-C18:1) (periplasm), EC 3.1.1.5
   1-Acyl-sn-glycero-3-phosphoglycerol octadec-11-enoyl + H2O <-> H+ + Glycerophosphoglycerol + octadecenoate  (cytosol)
   Genes: CDA91778.1

106. Lysophospholipase L2 (2-acylglycerophosphoglycerol, n-C16:1), EC 3.1.1.5
   2-Acyl-sn-glycero-3-phosphoglycerol hexadec-9-enoyl + H2O <-> H+ + Glycerophosphoglycerol + hexadecenoate  (cytosol)
   Genes: CDA91778.1

107. fatty-acid--CoA ligase (hexadecenoate), peroxisomal
   ATP + CoA + hexadecenoate -> Hexadecenoyl-CoA + PPi + AMP  (cytosol)
   Genes: CDA89464.1 or CDA90383.1 or CDA90273.1 or CDA92413.1 or CDA91635.1 or CDA89885.1 or CDA90962.1

108. Lysophospholipase L2 (2-acylglycerophosphoethanolamine, n-C16:1), EC 3.1.1.5
   2-Acyl-sn-glycero-3-phosphoethanolamine hexadec-9-enoyl + H2O <-> H+ + Glycerophosphoethanolamine + hexadecenoate  (cytosol)
   Genes: CDA91778.1

109. Lysophospholipase L1 (2-acylglycerophosphoethanolamine, n-C14:1) (periplasm), EC 3.1.1.5
   1-Acyl-sn-glycero-3-phosphoethanolamine tetradec-7-enoyl + H2O <-> H+ + Glycerophosphoethanolamine + tetradecenoate  (cytosol)
   Genes: CDA91778.1

110. fatty-acid--CoA ligase (octadecenoate)
   ATP + CoA + octadecenoate -> Octadecenoyl-CoA + PPi + AMP  (cytosol)
   Genes: CDA89464.1 or CDA90383.1 or CDA90273.1 or CDA92413.1 or CDA91635.1 or CDA89885.1 or CDA90962.1

111. CDP-diacylglycerol synthetase (n-C12:0), EC 2.7.7.41
   CTP + 1,2-didodecanoyl-sn-glycerol 3-phosphate -> CDP-1,2-didodecanoylglycerol + PPi + H+  (cytosol)
   Genes: CDA91708.1

112. CDP-diacylglycerol synthetase (n-C16:1), EC 2.7.7.41
   1,2-dihexadec-9-enoyl-sn-glycerol 3-phosphate + CTP -> CDP-1,2-dihexadec-9-enoylglycerol + PPi + H+  (cytosol)
   Genes: CDA91708.1

113. 1-tetradecanoyl-sn-glycerol 3-phosphate O-acyltransferase (n-C14:0), EC 2.3.1.51
   Myristoyl-ACP + 1-tetradecanoyl-sn-glycerol 3-phosphate + H+ -> ACP + 1,2-ditetradecanoyl-sn-glycerol 3-phosphate  (cytosol)
   Genes: CDA90861.1 or CDA90415.1

114. CDP-diacylglycerol synthetase (n-C14:0), EC 2.7.7.41
   CTP + 1,2-ditetradecanoyl-sn-glycerol 3-phosphate -> PPi + H+ + CDP-1,2-ditetradecanoylglycerol  (cytosol)
   Genes: CDA91708.1

115. Lactose galactohydrolase, EC 3.2.1.108, 3.2.1.23
   LACT + H2O <-> Galactose + D-Glucose  (cytosol)
   Genes: CDA91247.1 or CDA90170.1 or CDA89705.1 or CDA91248.1 or CDA92518.1 or CDA91814.1

116. Maltodextrin glucosidase (maltopentaose)
   Maltopentaose + H2O <-> Maltotetraose + D-Glucose  (cytosol)
   Genes: CDA88955.1

117. Maltodextrin glucosidase (maltohexaose)
   H2O + Maltohexaose <-> D-Glucose + Maltopentaose  (cytosol)
   Genes: CDA88955.1

118. Amylomaltase (maltohexaose), EC 2.4.1.25
   Maltose + Maltohexaose <-> Maltoheptaose + D-Glucose  (cytosol)
   Genes: CDA90542.1

119. Maltodextrin phosphorylase (maltopentaose)
   Phosphate + Maltopentaose <-> Glucose-1-phosphate + Maltotetraose  (cytosol)
   Genes: CDA91049.1

120. 1,4-alpha-glucan-branching enzyme
   Phosphate + Glycogen <-> Glucose-1-phosphate + glycogen(n-1)  (cytosol)
   Genes: CDA91049.1

121. Maltodextrin phosphorylase (maltohexaose)
   Phosphate + Maltohexaose <-> Glucose-1-phosphate + Maltopentaose  (cytosol)
   Genes: CDA91049.1

122. glycogen synthase (ADPGlc), EC 2.4.1.21
   glycogen(n-1) + ADPglucose <-> Glycogen + ADP  (cytosol)
   Genes: CDA92311.1

123. O3-acetyl-L-serine:thiosulfate 2-amino-2-carboxyethyltransferase (reducing, L-cysteine-forming), EC 2.5.1.47, 2.5.1.49
   H2S2O3 + O-Acetyl-L-serine + trdrd -> Acetate + Sulfite + L-Cysteine + H+ + trdox  (cytosol)
   Genes: CDA92424.1 or CDA91293.1

124. biotin-carboxyl-carrier-protein:carbon-dioxide ligase (ADP-forming), EC 6.3.4.14
   H2CO3 + Holo-[carboxylase] + ATP -> Carboxybiotin-carboxyl-carrier protein + ADP + Phosphate + H+  (cytosol)
   Genes: CDA89090.1

125. NADH dehydrogenase (menaquinone-8 & 0 protons), EC 1.6.5.3
   Menaquinone 8 + NADH + H+ -> Menaquinol 8 + NAD  (cytosol)
   Genes: CDA91281.1

126. quinone reductase, EC 1.6.5.2, 1.6.5.3
   2-Demethylmenaquinone 8 + NADH + H+ -> 2-Demethylmenaquinol 8 + NAD  (cytosol)
   Genes: CDA91281.1

127. NAD kinase (dTTP), EC 2.7.1.23
   TTP + NAD -> dTDP + NADP + H+  (cytosol)
   Genes: CDA92707.1

128. methionyl aminopeptidase
   gly-pro-L + H2O -> Glycine + L-Proline  (cytosol)
   Genes: CDA92170.1 or CDA92227.1

129. FACOAL150(anteiso), EC 6.2.1.3
   fa4 + ATP + CoA -> fa4coa + PPi + AMP  (cytosol)
   Genes: CDA89464.1 or CDA90383.1 or CDA90273.1 or CDA92413.1 or CDA91635.1 or CDA89885.1 or CDA90962.1

130. anteisopentadecanoyl-1-acylglycerol-3-phosphate O-acyltransferase, EC 2.3.1.51
   1-anteisopentadecanoyl-sn-glycerol 3-phosphate + fa4coa -> CoA + H+ + 1,2-dianteisopentadecanoyl-sn-glycerol 3-phosphate  (cytosol)
   Genes: CDA90861.1

131. anteisopentadecanoyl-phosphatidate cytidylyltransferase, EC 2.7.7.41
   1,2-dianteisopentadecanoyl-sn-glycerol 3-phosphate + CTP -> PPi + H+ + CDP-1,2-dianteisopentadecanoylglycerol  (cytosol)
   Genes: CDA91708.1

132. stearoyl-1-acylglycerol-3-phosphate O-acyltransferase, EC 2.3.1.51
   strcoa + 1-octadecanoyl-sn-glycerol 3-phosphate + H+ -> 1,2-dioctadecanoyl-sn-glycerol 3-phosphate + CoA  (cytosol)
   Genes: CDA90861.1

133. CDP-diacylglycerol synthetase (n-C18:0), EC 2.7.7.41
   CTP + 1,2-dioctadecanoyl-sn-glycerol 3-phosphate -> CDP-1,2-dioctadecanoylglycerol + PPi + H+  (cytosol)
   Genes: CDA91708.1

134. Undecaprenyl-diphospho-N-acetylmuramoyl-(N-acetylglucosamine)-, EC 6.3.1.2
   Undecaprenyl-diphospho-N-acetylmuramoyl-(N-acetylglucosamine)-L-alanyl-D-glutamyl-L-lysyl-D-alanyl-D-alanine + ATP + NH3 -> Undecaprenyl-diphospho-N-acetylmuramoyl-(N-acetylglucosamine)-L-alanyl-D-glutaminyl-L-lysyl-D-alanyl-D-alanine + ADP + Phosphate + H+  (cytosol)
   Genes: CDA88910.1 or CDA89242.1

135. guanylate kinase (GMP:dATP)
   dATP + H+ + GMP <-> dADP + GDP  (cytosol)
   Genes: CDA91832.1

136. RNA transcription
   -> RNA transcription  (cytosol)
   Genes: (CDA89303.1 or CDA89304.1) and CDA90193.1 and CDA88890.1 and CDA89730.1 and CDA92161.1 and (CDA89303.1 or CDA89304.1) and CDA92577.1

137. murein D,D-carboxypeptidase (murein5p4p) (periplasm), EC 3.4.16.4
   two linked disacharide pentapeptide and tetrapeptide murein units (uncrosslinked, middle of chain) + H2O <-> D-Alanine + two linked disacharide tetrapeptide murein units (uncrosslinked, middle of chain)  (cytosol)
   Genes: CDA91287.1 or CDA88774.1 or CDA91697.1 or CDA89729.1 or CDA89828.1 or CDA91839.1

138. murein D,D-carboxypeptidase (murein5px4p) (periplasm), EC 3.4.16.4
   two disacharide linked murein units, pentapeptide crosslinked tetrapeptide (A2pm->D-ala) (middle of chain) + H2O <-> D-Alanine + two disacharide linked murein units, tetrapeptide corsslinked tetrapeptide (A2pm->D-ala) (middle of chain)  (cytosol)
   Genes: CDA91287.1 or CDA88774.1 or CDA91697.1 or CDA89729.1 or CDA89828.1 or CDA91839.1

139. D-alanine-poly(phosphoribitol) ligase, EC 6.1.1.13
   45 ATP + 45 D-Alanine + Prenol-45n teichoic acid -> 45 PPi + 45 AMP + 90 H+ + Prenol-45n teichoic acid-alanine substituted  (cytosol)

140. stearoyl-lipoteichoic acid synthesis (n=24), unlinked, D-alanine substituted
   24 ATP + 24 D-Alanine + Stearoyllipoteichoic acid (n=24), linked, unsubstituted -> 24 PPi + 24 AMP + 48 H+ + Stearoyllipoteichoic acid (n=24), linked, D-alanine substituted  (cytosol)

141. murein D,D-endopeptidase (murein4px4p) (periplasm)
   two disacharide linked murein units, tetrapeptide corsslinked tetrapeptide (A2pm->D-ala) (middle of chain) + H2O <-> two linked disacharide tetrapeptide murein units (uncrosslinked, middle of chain)  (cytosol)
   Genes: CDA91287.1 or CDA88774.1 or CDA91697.1 or CDA89729.1 or CDA89828.1 or CDA91839.1

142. aminopeptidase, EC 3.4.13.18
   Ala-Leu + H2O -> L-Alanine + L-Leucine  (cytosol)
   Genes: CDA92170.1 or CDA92227.1

143. FACOAL170(anteiso), EC 6.2.1.3
   fa12 + ATP + CoA -> fa12coa + PPi + AMP  (cytosol)
   Genes: CDA89464.1 or CDA90383.1 or CDA90273.1 or CDA92413.1 or CDA91635.1 or CDA89885.1 or CDA90962.1

144. anteisoheptadecanoyl-1-acylglycerol-3-phosphate O-acyltransferase, EC 2.3.1.51
   1-anteisoheptadecanoyl-sn-glycerol 3-phosphate + fa12coa -> 1,2-dianteisoheptadecanoyl-sn-glycerol 3-phosphate + CoA + H+  (cytosol)
   Genes: CDA90861.1

145. anteisoheptadecanoyl-phosphatidate cytidylyltransferase, EC 2.7.7.41
   CTP + 1,2-dianteisoheptadecanoyl-sn-glycerol 3-phosphate -> CDP-1,2-dianteisoheptadecanoylglycerol + PPi + H+  (cytosol)
   Genes: CDA91708.1

146. Protein biosynthesis
   -> Protein biosynthesis  (cytosol)
   Genes: (CDA92688.1 and CDA89838.1 and CDA90305.1 and CDA88836.1 and CDA88795.1 and CDA92196.1 and CDA90454.1 and CDA92174.1 and CDA92176.1 and CDA90657.1 and CDA88707.1 and CDA92179.1 and CDA88885.1 and CDA88865.1 and CDA92165.1 and CDA88783.1 and CDA92687.1 and CDA92192.1 and CDA91543.1 and CDA88884.1 and CDA92195.1 and CDA92201.1 and CDA88782.1 and CDA92199.1 and CDA89680.1 and CDA92697.1 and CDA92185.1 and CDA90194.1 and CDA90148.1 and CDA92197.1 and CDA92181.1 and CDA92417.1 and CDA92173.1 and CDA90025.1 and CDA92198.1 and CDA92202.1 and CDA88898.1 and CDA91863.1 and CDA92193.1 and CDA91827.1 and CDA89474.1 and CDA92188.1 and CDA90908.1 and CDA88895.1 and CDA92177.1 and CDA91224.1 and CDA92178.1 and CDA90307.1 and CDA92166.1 and CDA90448.1 and CDA88719.1 and CDA89382.1 and CDA92175.1 and CDA92156.1 and CDA92162.1 and CDA91669.1 and CDA89735.1 and CDA88862.1 and CDA90450.1 and CDA88720.1 and CDA92164.1 and CDA92194.1 and CDA92333.1 and CDA92190.1 and CDA90461.1 and CDA92183.1) or CDA88794.1 or CDA90146.1

147. dTDP-6-deoxy-L-mannose:NADP+ 4-oxidoreductase, EC 1.1.1.133
   GDP-L-rhamnose + NADP <-> GDP-4-oxo-L-rhamnose + NADPH + H+  (cytosol)
   Genes: CDA89917.1 or CDA89914.1

148. N-Acetyl-D-glucosamine(anhydrous)N-Acetylmuramyl-tripeptide amidase
   N-Acetyl-D-glucosamine(anhydrous)N-Acetylmuramyl-tripeptide + H2O <-> L-alanine-D-glutamate-meso-2,6-diaminoheptanedioate + N-Acetyl-D-glucosamine(anhydrous)N-Acetylmuramic acid  (cytosol)
   Genes: CDA91269.1 or CDA92510.1 or CDA90229.1 or CDA91171.1

149. anhydrous-N-Acetylmuramyl-tripeptide amidase
   1,6-anhydrous-N-Acetylmuramyl-tripeptide + H2O <-> 1,6-anhydrous-N-Acetylmuramate + L-alanine-D-glutamate-meso-2,6-diaminoheptanedioate  (cytosol)
   Genes: CDA91269.1 or CDA92510.1 or CDA90229.1 or CDA91171.1

150. anhydrous-N-Acetylmuramyl-tetrapeptide amidase
   1,6-anhydrous-N-Acetylmuramyl-tetrapeptide + H2O <-> L-alanine-D-glutamate-meso-2,6-diaminoheptanedioate-D-alanine + 1,6-anhydrous-N-Acetylmuramate  (cytosol)
   Genes: CDA91269.1 or CDA92510.1 or CDA90229.1 or CDA91171.1

151. N-Acetyl-D-glucosamine(anhydrous)N-Acetylmuramyl-tetrapeptide amidase
   N-Acetyl-D-glucosamine(anhydrous)N-Acetylmuramyl-tetrapeptide + H2O <-> L-alanine-D-glutamate-meso-2,6-diaminoheptanedioate-D-alanine + N-Acetyl-D-glucosamine(anhydrous)N-Acetylmuramic acid  (cytosol)
   Genes: CDA91269.1 or CDA92510.1 or CDA90229.1 or CDA91171.1

152. Lysophospholipase L2 (2-acylglycerophosphoglycerol, n-C14:1), EC 3.1.1.5
   2-Acyl-sn-glycero-3-phosphoglycerol tetradec-7-enoyl + H2O -> H+ + Glycerophosphoglycerol + tetradecenoate  (cytosol)
   Genes: CDA91778.1

153. 1-Deoxy-D-xylulose kinase, EC 2.7.1.-
   1-Deoxy-D-xylulose + ATP -> ADP + H+ + 1-deoxy-D-xylulose5-phosphate  (cytosol)
   Genes: CDA88686.1

154. ATP:D-fructose 6-phosphotransferase, EC 2.7.1.1, 2.7.1.4
   D-Fructose + ATP -> ADP + H+ + D-fructose-6-phosphate  (cytosol)
   Genes: CDA92685.1

155. D-mannose-6-phosphate aldose-ketose-isomerase, EC 5.3.1.8
   D-mannose-6-phosphate <-> D-fructose-6-phosphate  (cytosol)
   Genes: CDA89858.1 or CDA88918.1 or CDA88919.1

156. D-glucose-6-phosphate aldose-ketose-isomerase, EC 5.3.1.9
   D-glucose-6-phosphate <-> D-fructose-6-phosphate  (cytosol)
   Genes: CDA91285.1

157. Arbutin 6-phosphate glucohydrolase, EC 3.2.1.86
   H2O + Arbutin-6P <-> D-glucose-6-phosphate + Quinol  (cytosol)
   Genes: CDA88640.1

158. 1-octadec-7-enoyl-sn-glycerol 3-phosphate O-acyltransferase (n-C18:1), EC 2.3.1.51
   Octadecenoyl-ACP + H+ + 1-octadec-11-enoyl-sn-glycerol 3-phosphate -> 1,2-dioctadec-11-enoyl-sn-glycerol 3-phosphate + ACP  (cytosol)
   Genes: CDA90861.1 or CDA90415.1

159. CDP-diacylglycerol synthetase (n-C18:1), EC 2.7.7.41
   CTP + 1,2-dioctadec-11-enoyl-sn-glycerol 3-phosphate -> PPi + H+ + CDP-1,2-dioctadec-11-enoylglycerol  (cytosol)
   Genes: CDA91708.1

160. 6-phospho-beta-glucosidase
   H2O + Salicin-6P -> D-glucose-6-phosphate + Saligenin  (cytosol)
   Genes: CDA88640.1

161. Lysophospholipase L2 (2-acylglycerophosphoethanolamine, n-C14:1), EC 3.1.1.5
   2-Acyl-sn-glycero-3-phosphoethanolamine tetradec-7-enoyl + H2O -> H+ + Glycerophosphoethanolamine + tetradecenoate  (cytosol)
   Genes: CDA91778.1

162. ATP:5-dehydro-2-deoxy-D-gluconate 6-phosphotransferase
   ATP + DKH -> ADP + H+ + DKHP  (cytosol)
   Genes: CDA91367.1

163. FACOAL140(ISO), EC 6.2.1.3
   fa1 + ATP + CoA -> PPi + AMP + fa1coa  (cytosol)
   Genes: CDA89464.1 or CDA90383.1 or CDA90273.1 or CDA92413.1 or CDA91635.1 or CDA89885.1 or CDA90962.1

164. isotetradecanoyl-1-acylglycerol-3-phosphate O-acyltransferase, EC 2.3.1.51
   fa1coa + 1-isotetradecanoyl-sn-glycerol 3-phosphate -> CoA + H+ + 1,2-diisotetradecanoyl-sn-glycerol 3-phosphate  (cytosol)
   Genes: CDA90861.1

165. isotetradecanoyl-phosphatidate cytidylyltransferase, EC 2.7.7.41
   1,2-diisotetradecanoyl-sn-glycerol 3-phosphate + CTP -> CDP-1,2-diisotetradecanoylglycerol + PPi + H+  (cytosol)
   Genes: CDA91708.1

166. 1-octadecanoyl-sn-glycerol 3-phosphate O-acyltransferase (n-C18:0), EC 2.3.1.51
   Octadecanoyl-ACP + 2 H+ + 1-octadecanoyl-sn-glycerol 3-phosphate -> ACP + 1,2-dioctadecanoyl-sn-glycerol 3-phosphate  (cytosol)
   Genes: CDA90861.1

167. Glycerone phosphate phosphohydrolase (alkaline optimum), EC 3.1.3.1, 3.1.3.2
   H2O + Glycerone-phosphate -> Phosphate + Glycerone  (cytosol)
   Genes: CDA92647.1

168. FACOAL170(ISO), EC 6.2.1.3
   fa11 + ATP + CoA -> PPi + AMP + fa11coa  (cytosol)
   Genes: CDA89464.1 or CDA90383.1 or CDA90273.1 or CDA92413.1 or CDA91635.1 or CDA89885.1 or CDA90962.1

169. isoheptadecanoyl-1-acylglycerol-3-phosphate O-acyltransferase, EC 2.3.1.51
   fa11coa + 1-isoheptadecanoyl-sn-glycerol 3-phosphate -> 1,2-diisoheptadecanoyl-sn-glycerol 3-phosphate + CoA + H+  (cytosol)
   Genes: CDA90861.1

170. isoheptadecanoyl-phosphatidate cytidylyltransferase, EC 2.7.7.41
   CTP + 1,2-diisoheptadecanoyl-sn-glycerol 3-phosphate -> PPi + H+ + CDP-1,2-diisoheptadecanoylglycerol  (cytosol)
   Genes: CDA91708.1

171. Lysophospholipase L1 (2-acylglycerophosphoethanolamine, n-C18:0) (periplasm), EC 3.1.1.5
   H2O + H+ + L-2-Lysophosphatidylethanolamine -> Glycerophosphoethanolamine + ocdca  (cytosol)
   Genes: CDA91778.1

172. FACOAL150(ISO), EC 6.2.1.3
   fa3 + ATP + CoA -> PPi + AMP + fa3coa  (cytosol)
   Genes: CDA89464.1 or CDA90383.1 or CDA90273.1 or CDA92413.1 or CDA91635.1 or CDA89885.1 or CDA90962.1

173. isopentadecanoyl-1-acylglycerol-3-phosphate O-acyltransferase, EC 2.3.1.51
   fa3coa + 1-isopentadecanoyl-sn-glycerol 3-phosphate -> 1,2-diisopentadecanoyl-sn-glycerol 3-phosphate + CoA + H+  (cytosol)
   Genes: CDA90861.1

174. isopentadecanoyl-phosphatidate cytidylyltransferase, EC 2.7.7.41
   CTP + 1,2-diisopentadecanoyl-sn-glycerol 3-phosphate -> PPi + H+ + CDP-1,2-diisopentadecanoylglycerol  (cytosol)
   Genes: CDA91708.1

175. Lysophospholipase L2 (2-acylglycerophosphotidate, n-C14:1), EC 3.1.1.5
   2-tetradec-7-enoyl-sn-glycerol 3-phosphate + H2O -> 2 H+ + Glycerol-3-phosphate + tetradecenoate  (cytosol)
   Genes: CDA91778.1

176. murein D,D-endopeptidase (murein4px4px4p) (periplasm)
   three disacharide linked murein units (tetrapeptide crosslinked tetrapeptide (A2pm->D-ala) & tetrapeptide corsslinked tetrapeptide (A2pm->D-ala)) (middle of chain) + H2O <-> three disacharide linked murein units (tetrapeptide crosslinked tetrapeptide (A2pm->D-ala), one uncrosslinked tetrapaptide) (middle of chain)  (cytosol)
   Genes: CDA91287.1 or CDA88774.1 or CDA91697.1 or CDA89729.1 or CDA89828.1 or CDA91839.1

177. myristoyl-1-acylglycerol-3-phosphate O-acyltransferase, EC 2.3.1.51
   Myristoyl-CoA + H+ + 1-tetradecanoyl-sn-glycerol 3-phosphate -> CoA + 1,2-ditetradecanoyl-sn-glycerol 3-phosphate  (cytosol)
   Genes: CDA90861.1

178. 6-phospho-beta-D-glucosyl-(1->4)-D-glucose 6-phosphoglucohydrolase, EC 3.2.1.86
   cellobiose 6-phoshate + H2O -> D-Glucose + D-glucose-6-phosphate  (cytosol)
   Genes: CDA88640.1

179. Undecaprenyl-diphospho-N-acetylmuramoyl-(N-acetylglucosamine)-, EC 6.3.1.2
   ATP + NH3 + Undecaprenyl-diphospho-N-acetylmuramoyl--N-acetylglucosamine-L-ala-D-glu-meso-2-6-diaminopimeloyl-D-ala-D-ala -> Undecaprenyl-diphospho-N-acetylmuramoyl-(N-acetylglucosamine)-L-alanyl-D-glutaminyl-meso-2,6-diaminopimeloyl-D-alanyl-D-alanine + ADP + Phosphate + H+  (cytosol)
   Genes: CDA88910.1 or CDA89242.1

180. adenylate kinase (Inorganic triphosphate)
   Triphosphate + AMP <-> ADP + PPi  (cytosol)
   Genes: CDA92171.1

181. Acetamide amidohydrolase, EC 3.5.1.4
   Acetamide + H2O -> NH3 + Acetate  (cytosol)
   Genes: CDA90358.1

182. S-adenosyl-L-methionine:(E)-prop-1-ene-1,2,3-tricarboxylate 2'-O-methyltransferase, EC 2.1.1.144
   trans-Aconitate + S-Adenosyl-L-methionine <-> (E)-3-(Methoxycarbonyl)pent-2-enedioate + S-Adenosyl-homocysteine  (cytosol)
   Genes: CDA90879.1

183. Nucleoside triphosphate pyrophosphorylase (dttp), EC 3.6.1.-
   H2O + TTP -> PPi + 2 H+ + dTMP  (cytosol)
   Genes: CDA91455.1

184. rxn04132
   5-Hydroxyisourate + H2O -> CO2 + H+ + (R)-Allantoin  (cytosol)

185. rxn04133
   H2O + 5-Hydroxyisourate -> Allantoin + CO2 + H+  (cytosol)

186. RXN-13329
   NH3 + Glyoxalate -> Iminoglycine + H2O  (cytosol)

187. rxn12008, EC 2.5.1.-
   all-trans-Heptaprenyl diphosphate + Isopentenyldiphosphate -> Farnesylfarnesylgeraniol + PPi + H+  (cytosol)

188. O-Succinylbenzoyl-CoA 1,4-dihydroxy-2-naphthoate-lyase, EC 4.1.3.36
   Succinylbenzoyl-CoA -> CoA + 1-4-Dihydroxy-2-naphthoate  (cytosol)

189. TECA4S
   30 UDP-N-acetyl-D-galactosamine + H2O + 30 UDP-glucose -> 30 UDP + 30 H+ + 30 UMP + tcam  (cytosol)

190. NCAIR synthetase and NCAIR mutase
   ATP + H2CO3 + AIR -> ADP + Phosphate + H+ + 5'-Phosphoribosyl-4-carboxy-5-aminoimidazole  (cytosol)

191. protoporphyrinogen oxidase (anaerobic), EC 1.3.3.4
   Protoporphyrin + 3 Succinate -> ProtoporphyrinogenIX + 3 Fumarate  (cytosol)

192. Biotin synthase
   Dethiobiotin + H2O + ATP + 2 NAD + H2S -> 2 NADH + PPi + AMP + 3 H+ + BIOT  (cytosol)

193. stearoyl-UDP-glucosyltransferase (monoglucosyl)
   1,2-Diacyl-sn-glycerol dioctadecanoyl + UDP-glucose -> Monoglucosyl-1,2 distearoylglycerol + UDP  (cytosol)

194. stearoyl-UDP-glucosyltransferase (diglucosyl)
   UDP-glucose + Monoglucosyl-1,2 distearoylglycerol -> UDP + Diglucosyl-1,2 distearoylglycerol  (cytosol)

195. stearoyl-lipoteichoic acid synthesis (n=24), linked, unsubstituted, EC 2.7.8.12
   Diglucosyl-1,2 distearoylglycerol + 24 CDPglycerol -> 24 CMP + 24 H+ + Stearoyllipoteichoic acid (n=24), linked, unsubstituted  (cytosol)

196. stearoyl-lipoteichoic acid synthesis (n=24), linked, N-acetylglucosamine substituted, EC 2.7.8.-
   24 UDP-N-acetylglucosamine + Stearoyllipoteichoic acid (n=24), linked, unsubstituted -> 24 UDP + Stearoyllipoteichoic acid (n=24), linked, N-acetyl-D-glucosamine  (cytosol)

197. stearoyl-lipoteichoic acid synthesis (n=24), linked, glucose substituted, EC 2.4.1.52
   24 UDP-glucose + Stearoyllipoteichoic acid (n=24), linked, unsubstituted -> 24 UDP + Stearoyllipoteichoic acid (n=24), linked, glucose substituted  (cytosol)

198. diacylglycerol kinase (n-C18:0), EC 2.7.1.107
   ATP + 1,2-Diacyl-sn-glycerol dioctadecanoyl -> ADP + 1,2-dioctadecanoyl-sn-glycerol 3-phosphate  (cytosol)

199. Adenosine 3',5'-bisphosphate 3'-phosphohydrolase, EC 3.1.3.7
   H2O + Adenosine 3-5-bisphosphate -> Phosphate + AMP  (cytosol)

200. CDP-glycerol:poly(glycerophosphate) glycerophosphotransferase, EC 2.7.8.12
   45 CDPglycerol + N-Acetyl-beta-D-mannosaminyl-1,4-N-acetyl-D- glucosaminyldiphosphoundecaprenol -> 45 CMP + 45 H+ + Prenol-45n teichoic acid  (cytosol)

201. Poly(glycerol-phosphate) alpha-glucosyltransferase, EC 2.4.1.52
   45 UDP-glucose + Prenol-45n teichoic acid -> 45 UDP + Prenol-45n teichoic acid-glucose substituted  (cytosol)

202. CYSTATHIONASE-RXN
   H2O + (2R)-2-azaniumyl-4-{[(2R)-2-azaniumyl-2-carboxylatoethyl]sulfanyl}butanoate -> L-Cysteine + L-Homoserine  (cytosol)

203. Nitrite reductase cytochrome-c type
   H2O + NO + Cytochrome-C-red -> H+ + Nitrite + Cytochrome-C-ox  (cytosol)

204. UTP:pyruvate 2-O-phosphotransferase, EC 2.7.1.40
   UTP + Pyruvate -> UDP + Phosphoenolpyruvate + H+  (cytosol)
   Genes: CDA88838.1

205. pyruvate ferredoxin oxidoreductase, EC 1.2.7.1
   Reducedferredoxin + CO2 + Acetyl-CoA + H+ <-> Oxidizedferredoxin + CoA + Pyruvate  (cytosol)
   Genes: CDA91675.1

206. CTP:pyruvate 2-O-phosphotransferase, EC 2.7.1.40
   Pyruvate + CTP -> Phosphoenolpyruvate + H+ + CDP  (cytosol)
   Genes: CDA88838.1

207. pyruvate carboxylase
   H2O + ATP + CO2 + Pyruvate -> ADP + Phosphate + Oxaloacetate + 2 H+  (cytosol)

208. 3-(indol-3-yl)pyruvate:ferredoxin oxidoreductase (decarboxylating,CoA-indole-acetylating), EC 1.2.7.8
   Indolepyruvate + CoA + Oxidizedferredoxin <-> S-2-(Indol-3-yl)acetyl-CoA + CO2 + Reducedferredoxin  (cytosol)
   Genes: CDA92409.1 or CDA92410.1